# Cardiolipin Biosynthesis CL(a-13:0/a-17:0/18:2(9Z,11Z)/i-22:0) (SMP0044305, PW045209)

Organism: Homo sapiens
Category: Disease

## Summary
Cardiolipin (CL) is an important component of the inner mitochondrial membrane where it constitutes about 20% of the total lipid composition. It is essential for the optimal function of numerous enzymes that are involved in mitochondrial energy metabolism. (Wikipedia) Cardiolipin biosynthesis occurs mainly in the mitochondria, but there also exists an alternative synthesis route for CDP-diacylglycerol that takes place in the endoplasmic reticulum. This second route may supplement this pathway. All membrane-localized enzymes are coloured dark green in the image. First, dihydroxyacetone phosphate (or glycerone phosphate) from glycolysis is used by the cytosolic enzyme glycerol-3-phosphate dehydrogenase [NAD(+)] to synthesize sn-glycerol 3-phosphate. Second, the mitochondrial outer membrane enzyme glycerol-3-phosphate acyltransferase esterifies an acyl-group to the sn-1 position of sn-glycerol 3-phosphate to form 1-acyl-sn-glycerol 3-phosphate (lysophosphatidic acid or LPA). Third, the enzyme 1-acyl-sn-glycerol-3-phosphate acyltransferase converts LPA into phosphatidic acid (PA or 1,2-diacyl-sn-glycerol 3-phosphate) by esterifying an acyl-group to the sn-2 position of the glycerol backbone. PA is then transferred to the inner mitochondrial membrane to continue cardiolipin synthesis. Fourth, magnesium-dependent phosphatidate cytidylyltransferase catalyzes the conversion of PA into CDP-diacylglycerol. Fifth, CDP-diacylglycerol--glycerol-3-phosphate 3-phosphatidyltransferase synthesizes phosphatidylglycerophosphate (PGP). Sixth, phosphatidylglycerophosphatase and protein-tyrosine phosphatase dephosphorylates PGP to form phosphatidylglycerol (PG). Last, cardiolipin synthase catalyzes the synthesis of cardiolipin by transferring a phosphatidyl group from a second CDP-diacylglycerol to PG. It requires a divalent metal cation cofactor. Newly synthesized cardiolipins undergo remodeling, a process carried out by the enzyme tafazzin. A mutated tafazzin gene disrupts this post-synthetic remodeling and causes Barth syndrome (BTHS), an X-linked human disease (PMID: 16973164). BTHS patients seem to lack acyl specificity and consequently, many potential cardiolipin species can exist (PMID: 16226238).

## Reactions
1. NADH + Dihydroxyacetone phosphate + Hydrogen Ion => NAD + Glycerol 3-phosphate; catalyst: Glycerol-3-phosphate dehydrogenase [NAD(+)], cytoplasmic (GPD1)
2. Anteisotridecanoyl-CoA + Glycerol 3-phosphate => Coenzyme A + LPA(a-13:0/0:0); catalyst: Glycerol-3-phosphate acyltransferase 1, mitochondrial (GPAM)
3. Anteisoheptadecanoyl-CoA + LPA(a-13:0/0:0) => Coenzyme A + PA(a-13:0/a-17:0); catalyst: 1-acyl-sn-glycerol-3-phosphate acyltransferase epsilon (AGPAT5)
4. Cytidine triphosphate + PA(a-13:0/a-17:0) => CDP-DG(a-13:0/a-17:0) + Pyrophosphate; catalyst: Phosphatidate cytidylyltransferase 2 (CDS2); EC 2.7.7.41
5. CDP-DG(a-13:0/a-17:0) + Glycerol 3-phosphate => Cytidine monophosphate + PGP(a-13:0/a-17:0); catalyst: CDP-diacylglycerol--glycerol-3-phosphate 3-phosphatidyltransferase, mitochondrial (PGS1); EC 2.7.8.5
6. Water + PGP(a-13:0/a-17:0) => PG(a-13:0/a-17:0) + Phosphate; catalyst: Phosphatidylglycerophosphatase and protein-tyrosine phosphatase 1 (PTPMT1)
7. CDP-DG(18:2(9Z,11Z)/i-22:0) + PG(a-13:0/a-17:0) => Cytidine monophosphate + CL(a-13:0/a-17:0/18:2(9Z,11Z)/i-22:0); catalyst: Cardiolipin synthase (CRLS1)

## Linked pathways
Glycolysis via Dihydroxyacetone phosphate

## Proteins
Phosphatidate cytidylyltransferase 2 (CDS2, O95674); Cardiolipin synthase (CRLS1, Q9UJA2); CDP-diacylglycerol--glycerol-3-phosphate 3-phosphatidyltransferase, mitochondrial (PGS1, Q32NB8); Glycerol-3-phosphate acyltransferase 1, mitochondrial (GPAM, Q9HCL2); Glycerol-3-phosphate dehydrogenase [NAD(+)], cytoplasmic (GPD1, P21695); Phosphatidylglycerophosphatase and protein-tyrosine phosphatase 1 (PTPMT1, Q8WUK0); 1-acyl-sn-glycerol-3-phosphate acyltransferase epsilon (AGPAT5, Q9NUQ2)

## Metabolites
Anteisoheptadecanoyl-CoA; Anteisotridecanoyl-CoA; CDP-DG(18:2(9Z,11Z)/i-22:0); CDP-DG(a-13:0/a-17:0); CL(a-13:0/a-17:0/18:2(9Z,11Z)/i-22:0); Coenzyme A; Cytidine monophosphate; Cytidine triphosphate; Dihydroxyacetone phosphate; Glycerol 3-phosphate; Hydrogen Ion; LPA(a-13:0/0:0); NAD; NADH; PA(a-13:0/a-17:0); PG(a-13:0/a-17:0); PGP(a-13:0/a-17:0); Phosphate; Pyrophosphate; Water

## References
PMID 16678169, PMID 21173190, PMID 22409430, PMID 18238778, PMID 16460752, PMID 24549054, PMID 7772607, PMID 14702039, PMID 17974005